Folate metabolism in Bifidobacterium longum subsp longum 35B
Subsystem of AGORA2 Bifidobacterium longum subsp longum 35B, a genome-scale metabolic model of Bifidobacterium longum subsp longum 35B, version 2.01. It holds 23 reactions and 24 genes.

reaction | equation | compartment | EC | gene rule | PMID
5MTHFGLUNFT: 5-Formyltetrahydrofolate:L-glutamate N-formiminotransferase | 5-formyltetrahydrofolate(2-) + L-glutamate <-> proton + N-Formyl-L-glutamate + 5,6,7,8-Tetrahydrofolate | cytosol | - | WP_007053160.1 or HMPREF1314_RS05610 | -
DHFR: Dihydrofolate Reductase | 7,8-Dihydrofolate + proton + Nicotinamide adenine dinucleotide phosphate - reduced <-> Nicotinamide adenine dinucleotide phosphate + 5,6,7,8-Tetrahydrofolate | cytosol | 1.5.1.3 | 1161904.3.229_12.peg | -
FPGS_tm: TetrahydrofolateL-glutamate gamma-ligase (ADP-forming) | ATP + L-glutamate + 5,6,7,8-Tetrahydrofolate -> ADP + proton + hydrogenphosphate + Tetrahydrofolyl-[Glu](2) | cytosol | 6.3.2.17 | 1161904.3.1095_11_19.peg or 1161904.3.731_11_19.peg | -
FTHFL: Formate-Tetrahydrofolate Ligase | ATP + Formate + 5,6,7,8-Tetrahydrofolate -> 10-Formyltetrahydrofolate + ADP + hydrogenphosphate | cytosol | 6.3.2.17 | HMPREF1314_RS01000 or WP_007055561.1 | -
FPGS7: Folylpolyglutamate Synthetase (10Fthf) | 10-Formyltetrahydrofolate + ATP + 4 L-glutamate -> 10-formyltetrahydrofolate-[Glu](5) + ADP + 3 Water + proton + hydrogenphosphate | cytosol | 6.3.2.17 | HMPREF1314_RS04920 and (HMPREF1314_RS04920 or WP_007052575.1) | -
MTHFC: Methenyltetrahydrofolate Cyclohydrolase | Water + 5,10-Methenyltetrahydrofolate <-> 10-Formyltetrahydrofolate + proton | cytosol | 3.5.4.9 | (WP_007055561.1 or HMPREF1314_RS01000) or (HMPREF1314_RS03880 and HMPREF1314_RS03880) | -
GLUFORT: Glutamate formiminotransferase (EC 2.1.2.5) @ Glutamate formyltransferase | 5-Formiminotetrahydrofolate + L-glutamate <-> N-Formimidoyl-L-glutamate + proton + 5,6,7,8-Tetrahydrofolate | cytosol | 2.1.2.5 | WP_007053160.1 or HMPREF1314_RS05610 | -
ADCL: 4-aminobenzoate synthase | 4-amino-4-deoxychorismate -> 4-Aminobenzoate + proton + Pyruvate | cytosol | 4.1.3.38 | 1161904.3.1799.peg | -
DHPS: dihydropteroate synthase | 2-Amino-4-hydroxy-6-hydroxymethyl-7,8-dihydropteridine + 4-Aminobenzoate -> Dihydropteroate + Water | cytosol | 2.5.1.15 | (HMPREF1314_RS00885 or WP_032736608.1) or WP_007057551.1 | -
DHFS: dihydrofolate synthase | ATP + Dihydropteroate + L-glutamate -> ADP + 7,8-Dihydrofolate + proton + hydrogenphosphate | cytosol | 6.3.2.12 | 1161904.3.1095_11_19.peg or 1161904.3.731_11_19.peg | -
DHFOR2: dihydrofolate reductase | 7,8-Dihydrofolate + Nicotinamide adenine dinucleotide phosphate <-> Folate + Nicotinamide adenine dinucleotide phosphate - reduced | cytosol | 1.5.1.3 | HMPREF1314_RS08935 | -
FOLD3: dihydropteroate synthase | 2-Amino-4-hydroxy-6-hydroxymethyl-7,8-dihydropteridine diphosphate + 4-Aminobenzoate -> Dihydropteroate + Diphosphate | cytosol | 2.5.1.15 | 1161904.3.1959.peg | -
AKP1: alkaline phosphatase (Dihydroneopterin) | 7,8-dihydroneopterin 3-triphosphate(4-) + 3 Water -> Dihydroneopterin + 2 proton + 3 hydrogenphosphate | cytosol | 3.1.3.1 | - | -
DHNPA: dihydroneopterin aldolase | Dihydroneopterin -> 2-Amino-4-hydroxy-6-hydroxymethyl-7,8-dihydropteridine + glycolaldehyde | cytosol | 4.1.2.25 | 1161904.3.1960_7.peg | -
HPPK: 2-amino-4-hydroxy-6-hydroxymethyldihydropteridine diphosphokinase | 2-Amino-4-hydroxy-6-hydroxymethyl-7,8-dihydropteridine + ATP -> 2-Amino-4-hydroxy-6-hydroxymethyl-7,8-dihydropteridine diphosphate + AMP + proton | cytosol | 2.7.6.3 | 1161904.3.1960_7.peg | -
DAPMDH: Meso-diaminopimelate D-dehydrogenase | meso-2,6-Diaminoheptanedioate + Water + Nicotinamide adenine dinucleotide phosphate <-> proton + L-2-Amino-6-oxopimelate + Nicotinamide adenine dinucleotide phosphate - reduced + Ammonium | cytosol | 1.4.1.16 | 1161904.3.1533.peg | -
FTHFCL: 5-Formethyltetrahydrofolate Cyclo-Ligase | 5-formyltetrahydrofolate(2-) + ATP -> ADP + 5,10-Methenyltetrahydrofolate + hydrogenphosphate | cytosol | 6.3.3.2 | (HMPREF1314_RS04640 or WP_007055229.1) or (WP_007054810.1 or WP_007057024.1) | -
MTHFD: Methylenetetrahydrofolate Dehydrogenase (NADP) | 5,10-Methylenetetrahydrofolate + Nicotinamide adenine dinucleotide phosphate <-> 5,10-Methenyltetrahydrofolate + Nicotinamide adenine dinucleotide phosphate - reduced | cytosol | 1.5.1.5 | HMPREF1314_RS03880 and HMPREF1314_RS03880 | -
METFR: methylenetetrahydrofolate reductase NADPH2 | 5-Methyltetrahydrofolate + Nicotinamide adenine dinucleotide phosphate <-> 2 proton + 5,10-Methylenetetrahydrofolate + Nicotinamide adenine dinucleotide phosphate - reduced | cytosol | 1.5.1.20 | HMPREF1314_RS09210 | -
r0120: GTP 7, 8-8, 9-Dihydrolase | GTP + Water -> Formamidopyrimidine nucleoside triphosphate | cytosol | 3.5.4.16 | HMPREF1314_RS00890 | -
r0775: Formamidopyrimidine Nucleoside Triphosphate 7, 8-8, 9-Dihydrolase | Formamidopyrimidine nucleoside triphosphate + Water -> 2,5-Diaminopyrimidine nucleoside triphosphate + Formate + proton | cytosol | 3.5.4.16 | HMPREF1314_RS00890 | -
r0777: GTP 7, 8-8, 9-Dihydrolase | 2,5-Diaminopyrimidine nucleoside triphosphate -> 2,5-Diamino-6-(5-triphosphoryl-3,4-trihydroxy-2-oxopentyl)- amino-4-oxopyrimidine | cytosol | 3.5.4.16 | HMPREF1314_RS00890 | -
r0708: 2-Amino-4-Hydroxy-6- (Erythro-1, 2, 3-Trihydroxypropyl) Dihydropteridine Triphosphate 7, 8-8, 9-Dihydrolase | 7,8-dihydroneopterin 3-triphosphate(4-) + Water -> 2,5-Diamino-6-(5-triphosphoryl-3,4-trihydroxy-2-oxopentyl)- amino-4-oxopyrimidine | cytosol | 3.5.4.16 | HMPREF1314_RS00890 | -

Genes: WP_007053160.1, HMPREF1314_RS05610, 1161904.3.1799.peg, 1161904.3.1533.peg, HMPREF1314_RS08935, 1161904.3.229_12.peg, 1161904.3.1095_11_19.peg, 1161904.3.731_11_19.peg, 1161904.3.1960_7.peg, HMPREF1314_RS00885, WP_032736608.1, WP_007057551.1, 1161904.3.1959.peg, HMPREF1314_RS04920, WP_007052575.1, HMPREF1314_RS04640, WP_007055229.1, WP_007054810.1, WP_007057024.1, HMPREF1314_RS01000, WP_007055561.1, HMPREF1314_RS09210, HMPREF1314_RS03880, HMPREF1314_RS00890